One subsystem of No description (dengxiao01/model_contorl), a genome-scale metabolic model of Geobacter sulfurreducens PCA: 3 reactions and 3 genes.
The model file names no subsystems; reactions are grouped by the subsystem or pathway that their identifiers have in BiGG, VMH, KEGG or MetaCyc, so a group may be only a fragment of its pathway.

- di-trans,octa-cis-undecaprenyl diphosphate + H2O <-> H(+) + di-trans,octa-cis-undecaprenyl phosphate + phosphate in the generic compartment 1. mnxr109723 (EC 3.6.1.27), encoded by uppP;bacA;upk;GSU0387.
- UMP + di-trans-octa-cis-undecaprenyl diphospho-N-acetyl-alpha-D-muramoyl-L-alanyl-D-glutamyl-meso-2,6-diaminopimeloyl-D-alanyl-D-alanine <-> UDP-N-acetyl-alpha-D-muramoyl-L-alanyl-gamma-D-glutamyl-meso-2,6-diaminopimeloyl-D-alanyl-D-alanine + di-trans,octa-cis-undecaprenyl phosphate in the generic compartment 1. mnxr109725 (EC 2.7.8.13), encoded by mraY;GSU3072.
- UDP + H(+) + di-trans-octa-cis-undecaprenyl diphospho-[N-acetyl-alpha-D-glucosaminyl-(1->4)]-N-acetyl-alpha-D-muramoyl-L-alanyl-D-glutamyl-meso-2,6-diaminopimeloyl-D-alanyl-D-alanine <-> UDP-N-acetyl-alpha-D-glucosamine + di-trans-octa-cis-undecaprenyl diphospho-N-acetyl-alpha-D-muramoyl-L-alanyl-D-glutamyl-meso-2,6-diaminopimeloyl-D-alanyl-D-alanine in the generic compartment 1. mnxr151860 (EC 2.4.1.227), encoded by murG;GSU3069.

Genes: uppP;bacA;upk;GSU0387, mraY;GSU3072, murG;GSU3069

Subsystem: Peptidoglycan biosynthesis